A KEGG organism pathway
Organism: Streptomyces sp. N50 (Prokaryotes > Bacteria > Actinomycetota > Streptomyces)
The steps and any description are KEGG's general ones. This genome's genes are matched to them by orthology.
Only part of this genome's gene assignments is listed here.

## Reactions
* 7-Methyl-3-oxo-6-octenoyl-CoA => 5-Methylhex-4-enoyl-CoA. 7-Methyl-3-oxo-6-octenoyl-CoA + CoA <=> 5-Methylhex-4-enoyl-CoA + Acetyl-CoA (R08091, EC 2.3.1.16). Catalysed by acetyl-CoA acyltransferase: R2B38_04125, R2B38_10860, R2B38_43955.
* 5-Methyl-3-oxo-4-hexenoyl-CoA => 3-Methylcrotonyl-CoA. 5-Methyl-3-oxo-4-hexenoyl-CoA + CoA <=> 3-Methylcrotonyl-CoA + Acetyl-CoA (R08095, EC 2.3.1.16). Catalysed by acetyl-CoA acyltransferase: R2B38_04125, R2B38_10860, R2B38_43955.

This pathway is Pinene, camphor and geraniol degradation - Streptomyces sp. N50.
KEGG pathway strk00907
Class: Metabolism > Metabolism of terpenoids and polyketides
